Isoquinoline alkaloid biosynthesis in Propionibacterium freudenreichii subsp. shermanii (strain ATCC 9614 / CIP 103027 / CIRM-BIA1)
Subsystem of Path2Models BMID000000141126, a genome-scale metabolic model of Propionibacterium freudenreichii subsp. shermanii (strain ATCC 9614 / CIP 103027 / CIRM-BIA1). It holds 3 reactions and 3 genes.
The model assigns no subsystems; reactions are grouped by the KEGG pathway of their KEGG reaction, so a group may be only a fragment of its pathway. Arrows are two-way because the pipeline did not curate directions.

1. 4-(2-Aminoethyl)-1,2-benzenediol:oxygen oxidoreductase(deaminating)(flavin-containing) (MNXR222_i), EC 1.4.3.21, 1.4.3.4, 1.4.3.6, 1.4.9.2
   H2O + dopamine + dioxygen <=> 3,4-dihydroxyphenylacetaldehyde + NH4(+) + hydrogen peroxide  (intracellular)
   Genes: PFREUD_20440

2. L-Tyrosine:oxygen oxidoreductase (deaminating) (MNXR14134_i), EC 1.4.3.2
   H(+) + H2O + dioxygen + L-tyrosine zwitterion <=> H(+) + NH4(+) + 3-(4-hydroxyphenyl)pyruvate + hydrogen peroxide  (intracellular)
   Genes: PFREUD_09460 or PFREUD_11780

3. L-tyrosine:2-oxoglutarate aminotransferase (MNXR32524_i), EC 2.6.1.1, 2.6.1.5, 2.6.1.57, 2.6.1.9
   2-oxoglutarate + L-tyrosine zwitterion <=> 3-(4-hydroxyphenyl)pyruvate + L-glutamate  (intracellular)
   Genes: PFREUD_11780 or PFREUD_09460